A KEGG organism pathway
Organism: Aliisedimentitalea scapharcae (Prokaryotes > Bacteria > Alphaproteobacteria > Aliisedimentitalea) (part 3 of 3)
The steps and any description are KEGG's general ones. This genome's genes are matched to them by orthology.

Further reactions
  Dimethyl sulfide <=> Dimethyl sulfoxide. Dimethyl sulfide + Menaquinone + H2O <=> Dimethyl sulfoxide + Menaquinol (R09501, EC 1.8.5.3). Catalysed by anaerobic dimethyl sulfoxide reductase subunit A: QEZ52_23145.
  Acrylic acid <=> Acrylamide. Acrylic acid + Ammonia <=> Acrylamide + H2O (R05551, EC 3.5.1.4). Catalysed by amidase: QEZ52_03895, QEZ52_11720, QEZ52_13795, QEZ52_15540, QEZ52_17560, QEZ52_19700, QEZ52_21020.
  Acrylamide <=> Acrylonitrile. Acrylamide <=> Acrylonitrile + H2O (R05379, EC 4.2.1.84). Catalysed by nitrile hydratase subunit alpha: nthA (QEZ52_18635); nitrile hydratase subunit beta: nthB (QEZ52_18630).
  3'-Phosphoadenylyl sulfate <=> Adenylyl sulfate. 3'-Phosphoadenylyl sulfate + H2O <=> Adenylyl sulfate + Orthophosphate (R00508, EC 3.1.3.7). Catalysed by 3'(2'), 5'-bisphosphate nucleotidase: cysQ (QEZ52_01615).
  Sulfite <=> Sulfate. Sulfite + Quinone + H2O <=> Sulfate + Hydroquinone (R11487, EC 1.8.5.6). Catalysed by sulfite dehydrogenase (quinone) subunit SoeA: QEZ52_17915; sulfite dehydrogenase (quinone) subunit SoeB: QEZ52_17920; sulfite dehydrogenase (quinone) subunit SoeC: QEZ52_17925.
  O-Succinyl-L-homoserine + Hydrogen sulfide <=> L-Homocysteine + Succinate (R01288, EC 2.5.1.-). Catalysed by O-succinylhomoserine sulfhydrylase: metZ (QEZ52_18455).
  Methanethiol <=> Hydrogen sulfide. Methanethiol + Oxygen + H2O <=> Hydrogen sulfide + Formaldehyde + Hydrogen peroxide (R01851, EC 1.8.3.4). Catalysed by methanethiol oxidase: QEZ52_20520.
  Anthranilate <=> Anthraniloyl-CoA. ATP + Anthranilate + CoA <=> AMP + Diphosphate + Anthraniloyl-CoA (R00982, EC 6.2.1.32). Catalysed by 2-aminobenzoate-CoA ligase: QEZ52_06300.
  Anthraniloyl-CoA <=> 2-Amino-5-oxocyclohex-1-enecarbonyl-CoA. Anthraniloyl-CoA + Oxygen + 2 NADH + 2 H+ <=> 2-Amino-5-oxocyclohex-1-enecarbonyl-CoA + H2O + 2 NAD+ (R03998, EC 1.14.13.40). Catalysed by anthraniloyl-CoA monooxygenase: QEZ52_06275.
  Anthraniloyl-CoA <=> 2-Amino-5-oxocyclohex-1-enecarbonyl-CoA. Anthraniloyl-CoA + Oxygen + 2 NADPH + 2 H+ <=> 2-Amino-5-oxocyclohex-1-enecarbonyl-CoA + H2O + 2 NADP+ (R03999, EC 1.14.13.40). Catalysed by anthraniloyl-CoA monooxygenase: QEZ52_06275.
  Thiosulfate <=> Sulfite. Thiosulfate + Cyanide ion <=> Sulfite + Thiocyanate (R01931, EC 2.8.1.1). Catalysed by thiosulfate/3-mercaptopyruvate sulfurtransferase: sseA (QEZ52_18140).
  D-Glucose 1-phosphate <=> UDP-glucose. UTP + D-Glucose 1-phosphate <=> Diphosphate + UDP-glucose (R00289, EC 2.7.7.9). Catalysed by UTP--glucose-1-phosphate uridylyltransferase: galU (QEZ52_01625).
  O-Phospho-L-serine <=> L-Serine. O-Phospho-L-serine + H2O <=> L-Serine + Orthophosphate (R00582, EC 3.1.3.3). Catalysed by phosphoserine phosphatase: serB (QEZ52_02825).
  (R)-Lactate <=> Pyruvate. (R)-Lactate + NAD+ <=> Pyruvate + NADH + H+ (R00704, EC 1.1.1.28). Catalysed by D-lactate dehydrogenase (quinone): dld (QEZ52_13055).
  Ethanol <=> Acetaldehyde. Ethanol + NAD+ <=> Acetaldehyde + NADH + H+ (R00754, EC 1.1.1.1). Catalysed by S-(hydroxymethyl)glutathione dehydrogenase / alcohol dehydrogenase: QEZ52_03645, QEZ52_17300.
  D-Fructose 1-phosphate <=> Glycerone phosphate. D-Fructose 1-phosphate <=> Glycerone phosphate + D-Glyceraldehyde (R02568, EC 4.1.2.13). Catalysed by fructose-bisphosphate aldolase, class I: QEZ52_13555.
  D-Glucono-1,5-lactone <=> D-Gluconic acid. D-Glucono-1,5-lactone + H2O <=> D-Gluconic acid (R01519, EC 3.1.1.17). Catalysed by gluconolactonase: QEZ52_16575.
  beta-D-Glucose <=> beta-D-Glucose 6-phosphate. ATP + beta-D-Glucose <=> ADP + beta-D-Glucose 6-phosphate (R01600, EC 2.7.1.2). Catalysed by glucokinase: QEZ52_09695.
  alpha-D-Glucose <=> alpha-D-Glucose 6-phosphate. ATP + alpha-D-Glucose <=> ADP + alpha-D-Glucose 6-phosphate (R01786, EC 2.7.1.2). Catalysed by glucokinase: QEZ52_09695.
  D-Glucose 1-phosphate <=> alpha-D-Glucose 6-phosphate (R00959, EC 5.4.2.2). Catalysed by phosphomannomutase / phosphoglucomutase: QEZ52_08545.
  Pyridoxamine <=> Pyridoxal. Pyridoxamine + H2O + Oxygen <=> Pyridoxal + Ammonia + Hydrogen peroxide (R01710, EC 1.4.3.5). Catalysed by pyridoxamine 5'-phosphate oxidase: pdxH (QEZ52_10175).
  Pyridoxine <=> Pyridoxal. Pyridoxine + Oxygen <=> Pyridoxal + Hydrogen peroxide (R01711, EC 1.4.3.5). Catalysed by pyridoxamine 5'-phosphate oxidase: pdxH.
  O-Phospho-L-homoserine <=> L-Threonine. O-Phospho-L-homoserine + H2O <=> L-Threonine + Orthophosphate (R01466, EC 4.2.3.1). Catalysed by threonine synthase: thrC (QEZ52_06115).
  L-Threonine <=> Glycine. L-Threonine <=> Glycine + Acetaldehyde (R00751, EC 4.1.2.48). Catalysed by threonine aldolase: QEZ52_08205.
  L-Homoserine <=> L-Aspartate 4-semialdehyde. L-Homoserine + NAD+ <=> L-Aspartate 4-semialdehyde + NADH + H+ (R01773, EC 1.1.1.3). Catalysed by homoserine dehydrogenase: QEZ52_13370.
  L-Homoserine <=> L-Aspartate 4-semialdehyde. L-Homoserine + NADP+ <=> L-Aspartate 4-semialdehyde + NADPH + H+ (R01775, EC 1.1.1.3). Catalysed by homoserine dehydrogenase: QEZ52_13370.
  L-Homoserine <=> O-Succinyl-L-homoserine. Succinyl-CoA + L-Homoserine <=> CoA + O-Succinyl-L-homoserine (R01777, EC 2.3.1.46). Catalysed by homoserine O-acetyltransferase/O-succinyltransferase: QEZ52_22320; homoserine O-succinyltransferase/O-acetyltransferase: metA (QEZ52_12570).
  Trimethylamine N-oxide <=> Dimethylamine. Trimethylamine N-oxide <=> Dimethylamine + Formaldehyde (R02512, EC 4.1.2.32). Catalysed by trimethylamine-oxide aldolase: tdm (QEZ52_19050).
  epsilon-Caprolactone <=> 6-Hydroxyhexanoic acid. epsilon-Caprolactone + H2O <=> 6-Hydroxyhexanoic acid (R03751, EC 3.1.1.17). Catalysed by gluconolactonase: QEZ52_16575.
  4-Hydroxyphenylacetate <=> 3,4-Dihydroxyphenylacetate. 4-Hydroxyphenylacetate + Oxygen + NADH + H+ <=> 3,4-Dihydroxyphenylacetate + NAD+ + H2O (R02698, EC 1.14.14.9). Catalysed by 4-hydroxyphenylacetate 3-monooxygenase: QEZ52_01065, QEZ52_16965.
  N-Succinyl-LL-2,6-diaminoheptanedioate <=> LL-2,6-Diaminoheptanedioate. N-Succinyl-LL-2,6-diaminoheptanedioate + H2O <=> Succinate + LL-2,6-Diaminoheptanedioate (R02734, EC 3.5.1.18). Catalysed by succinyl-diaminopimelate desuccinylase: dapE (QEZ52_00600).
  LL-2,6-Diaminoheptanedioate <=> meso-2,6-Diaminoheptanedioate (R02735, EC 5.1.1.7). Catalysed by diaminopimelate epimerase: dapF (QEZ52_02015).
  meso-2,6-Diaminoheptanedioate <=> L-Lysine. meso-2,6-Diaminoheptanedioate <=> L-Lysine + CO2 (R00451, EC 4.1.1.20). Catalysed by diaminopimelate decarboxylase: lysA (QEZ52_05135).
  2-Carboxy-2,5-dihydro-5-oxofuran-2-acetate <=> 3-Carboxy-cis,cis-muconate (R03307, EC 5.5.1.2). Catalysed by 3-carboxy-cis,cis-muconate cycloisomerase: QEZ52_03655.
  2-Carboxy-2,5-dihydro-5-oxofuran-2-acetate <=> 2-Oxo-2,3-dihydrofuran-5-acetate. 2-Carboxy-2,5-dihydro-5-oxofuran-2-acetate <=> 2-Oxo-2,3-dihydrofuran-5-acetate + CO2 (R03470, EC 4.1.1.44). Catalysed by 4-carboxymuconolactone decarboxylase: QEZ52_11070, QEZ52_14460, pcaC (QEZ52_20870).
  Geranoyl-CoA <=> 3-(4-Methylpent-3-en-1-yl)pent-2-enedioyl-CoA. ATP + Geranoyl-CoA + HCO3- <=> ADP + Orthophosphate + 3-(4-Methylpent-3-en-1-yl)pent-2-enedioyl-CoA (R03494, EC 6.4.1.5). Catalysed by geranyl-CoA carboxylase alpha subunit: QEZ52_02470, QEZ52_17385; geranyl-CoA carboxylase beta subunit: QEZ52_02465.
  3-Hydroxy-3-(4-methylpent-3-en-1-yl)glutaryl-CoA <=> 7-Methyl-3-oxo-6-octenoyl-CoA. 3-Hydroxy-3-(4-methylpent-3-en-1-yl)glutaryl-CoA <=> 7-Methyl-3-oxo-6-octenoyl-CoA + Acetate (R08090, EC 4.1.3.4). Catalysed by hydroxymethylglutaryl-CoA lyase: QEZ52_14540.
  7-Methyl-3-oxo-6-octenoyl-CoA <=> 5-Methylhex-4-enoyl-CoA + Acetyl-CoA. 7-Methyl-3-oxo-6-octenoyl-CoA + CoA <=> 5-Methylhex-4-enoyl-CoA + Acetyl-CoA (R08091, EC 2.3.1.16). Catalysed by acetyl-CoA acyltransferase: QEZ52_02565.
  (2E)-5-Methylhexa-2,4-dienoyl-CoA <=> 3-Hydroxy-5-methylhex-4-enoyl-CoA. (2E)-5-Methylhexa-2,4-dienoyl-CoA + H2O <=> 3-Hydroxy-5-methylhex-4-enoyl-CoA (R08093, EC 4.2.1.17). Catalysed by 3-hydroxyacyl-CoA dehydrogenase / enoyl-CoA hydratase / 3-hydroxybutyryl-CoA epimerase: QEZ52_15440.
  3-Hydroxy-5-methylhex-4-enoyl-CoA <=> 5-Methyl-3-oxo-4-hexenoyl-CoA. 3-Hydroxy-5-methylhex-4-enoyl-CoA + NAD+ <=> 5-Methyl-3-oxo-4-hexenoyl-CoA + NADH + H+ (R08094, EC 1.1.1.35). Catalysed by 3-hydroxyacyl-CoA dehydrogenase / enoyl-CoA hydratase / 3-hydroxybutyryl-CoA epimerase: QEZ52_15440.
  5-Methyl-3-oxo-4-hexenoyl-CoA <=> 3-Methylcrotonyl-CoA. 5-Methyl-3-oxo-4-hexenoyl-CoA + CoA <=> 3-Methylcrotonyl-CoA + Acetyl-CoA (R08095, EC 2.3.1.16). Catalysed by acetyl-CoA acyltransferase: QEZ52_02565.
  2-Aminoethylphosphonate <=> Phosphonoacetaldehyde. 2-Aminoethylphosphonate + Pyruvate <=> Phosphonoacetaldehyde + L-Alanine (R04152, EC 2.6.1.37). Catalysed by 2-aminoethylphosphonate-pyruvate transaminase: QEZ52_00985.
  O-Phospho-L-serine <=> 3-Phosphonooxypyruvate. O-Phospho-L-serine + 2-Oxoglutarate <=> 3-Phosphonooxypyruvate + L-Glutamate (R04173, EC 2.6.1.52). Catalysed by phosphoserine aminotransferase: QEZ52_00540.
  2,3,4,5-Tetrahydrodipicolinate <=> (2S,4S)-4-Hydroxy-2,3,4,5-tetrahydrodipicolinate. 2,3,4,5-Tetrahydrodipicolinate + NAD+ + H2O <=> (2S,4S)-4-Hydroxy-2,3,4,5-tetrahydrodipicolinate + NADH + H+ (R04198, EC 1.17.1.8). Catalysed by 4-hydroxy-tetrahydrodipicolinate reductase: dapB (QEZ52_20440).
  2,3,4,5-Tetrahydrodipicolinate <=> (2S,4S)-4-Hydroxy-2,3,4,5-tetrahydrodipicolinate. 2,3,4,5-Tetrahydrodipicolinate + NADP+ + H2O <=> (2S,4S)-4-Hydroxy-2,3,4,5-tetrahydrodipicolinate + NADPH + H+ (R04199, EC 1.17.1.8). Catalysed by 4-hydroxy-tetrahydrodipicolinate reductase: dapB.
  3-Chloro-cis,cis-muconate <=> Protoanemonin. 3-Chloro-cis,cis-muconate <=> Protoanemonin + Hydrochloric acid + CO2 (R05390, EC 5.5.1.1). Catalysed by muconate cycloisomerase: QEZ52_18965.
  2,3,4,5-Tetrahydrodipicolinate <=> N-Succinyl-2-L-amino-6-oxoheptanedioate. Succinyl-CoA + 2,3,4,5-Tetrahydrodipicolinate + H2O <=> CoA + N-Succinyl-2-L-amino-6-oxoheptanedioate (R04365, EC 2.3.1.117). Catalysed by 2,3,4,5-tetrahydropyridine-2,6-dicarboxylate N-succinyltransferase: dapD (QEZ52_00570).
  N-Succinyl-LL-2,6-diaminoheptanedioate <=> N-Succinyl-2-L-amino-6-oxoheptanedioate. N-Succinyl-LL-2,6-diaminoheptanedioate + 2-Oxoglutarate <=> N-Succinyl-2-L-amino-6-oxoheptanedioate + L-Glutamate (R04475, EC 2.6.1.17). Catalysed by acetylornithine/N-succinyldiaminopimelate aminotransferase: QEZ52_08615.
  3-Sulfocatechol <=> 2-Hydroxymuconate. 3-Sulfocatechol + Oxygen + H2O <=> 2-Hydroxymuconate + Sulfite (R07795, EC 1.13.11.2). Catalysed by catechol 2,3-dioxygenase: QEZ52_03915.
  1,2-Dichloroethane <=> 2-Chloroethanol. 1,2-Dichloroethane + H2O <=> 2-Chloroethanol + Hydrochloric acid (R05284, EC 3.8.1.5). Catalysed by haloalkane dehalogenase: QEZ52_17180.
  Chloroacetaldehyde <=> Chloroacetic acid. Chloroacetaldehyde + NAD+ + H2O <=> Chloroacetic acid + NADH + H+ (R05286, EC 1.2.1.3). Catalysed by aldehyde dehydrogenase (NAD+): QEZ52_02045, QEZ52_16215, QEZ52_19670, QEZ52_20495.
  Chloroacetic acid <=> Glycolate. Chloroacetic acid + H2O <=> Glycolate + Hydrochloric acid (R05287, EC 3.8.1.2). Catalysed by 2-haloacid dehalogenase: QEZ52_03685.
  4-Methylmuconolactone <=> 3-Methyl-cis,cis-hexadienedioate (R05300, EC 5.5.1.1). Catalysed by muconate cycloisomerase: QEZ52_18965.
  trans-1,3-Dichloropropene <=> trans-3-Chloro-2-propene-1-ol. trans-1,3-Dichloropropene + H2O <=> trans-3-Chloro-2-propene-1-ol + Hydrochloric acid (R05367, EC 3.8.1.5). Catalysed by haloalkane dehalogenase: QEZ52_17180.
  trans-3-Chloro-2-propene-1-ol <=> trans-3-Chloroallyl aldehyde. trans-3-Chloro-2-propene-1-ol + NAD+ <=> trans-3-Chloroallyl aldehyde + NADH + H+ (R05233, EC 1.1.1.1). Catalysed by S-(hydroxymethyl)glutathione dehydrogenase / alcohol dehydrogenase: QEZ52_03645, QEZ52_17300.
  trans-3-Chloroallyl aldehyde <=> trans-3-Chloroacrylic acid. trans-3-Chloroallyl aldehyde + H2O <=> trans-3-Chloroacrylic acid + 2 H+ (R05237, EC 1.2.1.3). Catalysed by aldehyde dehydrogenase (NAD+): QEZ52_02045, QEZ52_16215, QEZ52_19670, QEZ52_20495.
  cis-1,3-Dichloropropene <=> cis-3-Chloro-2-propene-1-ol. cis-1,3-Dichloropropene + H2O <=> cis-3-Chloro-2-propene-1-ol + Hydrochloric acid (R05368, EC 3.8.1.5). Catalysed by haloalkane dehalogenase: QEZ52_17180.
  cis-3-Chloro-2-propene-1-ol <=> cis-3-Chloroallyl aldehyde. cis-3-Chloro-2-propene-1-ol + NAD+ <=> cis-3-Chloroallyl aldehyde + NADH + H+ (R05234, EC 1.1.1.1). Catalysed by S-(hydroxymethyl)glutathione dehydrogenase / alcohol dehydrogenase: QEZ52_03645, QEZ52_17300.
  cis-3-Chloroallyl aldehyde <=> cis-3-Chloroacrylic acid. cis-3-Chloroallyl aldehyde + H2O <=> cis-3-Chloroacrylic acid + 2 H+ (R05238, EC 1.2.1.3). Catalysed by aldehyde dehydrogenase (NAD+): QEZ52_02045, QEZ52_16215, QEZ52_19670, QEZ52_20495.
  1,3,4,6-Tetrachloro-1,4-cyclohexadiene <=> 2,4,5-Trichloro-2,5-cyclohexadiene-1-ol. 1,3,4,6-Tetrachloro-1,4-cyclohexadiene + H2O <=> 2,4,5-Trichloro-2,5-cyclohexadiene-1-ol + Hydrochloric acid (R05369, EC 3.8.1.5). Catalysed by haloalkane dehalogenase: QEZ52_17180.
  2,4,5-Trichloro-2,5-cyclohexadiene-1-ol <=> 2,5-Dichloro-2,5-cyclohexadiene-1,4-diol. 2,4,5-Trichloro-2,5-cyclohexadiene-1-ol + H2O <=> 2,5-Dichloro-2,5-cyclohexadiene-1,4-diol + Hydrochloric acid (R05370, EC 3.8.1.5). Catalysed by haloalkane dehalogenase: QEZ52_17180.
  2,4-Dichlorophenoxyacetate <=> 2,4-Dichlorophenol. 2,4-Dichlorophenoxyacetate + 2-Oxoglutarate + Oxygen <=> 2,4-Dichlorophenol + Glyoxylate + Succinate + CO2 (R05419, EC 1.14.11.-). Catalysed by 2,4-dichlorophenoxyacetate dioxygenase: QEZ52_04040.
  Fluorene <=> Fluoren-9-ol. Fluorene + Oxygen + NADH + H+ <=> Fluoren-9-ol + NAD+ + H2O (R05422, EC 1.14.12.12, 1.14.12.-). Catalysed by naphthalene 1,2-dioxygenase ferredoxin component: QEZ52_16380.
  Fluorene <=> (+)-(3S,4R)-cis-3,4-Dihydroxy-3,4-dihydrofluorene. Fluorene + Oxygen + NADH + H+ <=> (+)-(3S,4R)-cis-3,4-Dihydroxy-3,4-dihydrofluorene + NAD+ (R05423, EC 1.14.12.12). Catalysed by naphthalene 1,2-dioxygenase ferredoxin component: QEZ52_16380.
  Ethylbenzene <=> Styrene. Ethylbenzene <=> Styrene + 2 H+ (R05424, EC 1.14.12.12). Catalysed by naphthalene 1,2-dioxygenase ferredoxin component: QEZ52_16380.
  3-Vinylcatechol <=> 2-Hydroxy-6-oxoocta-2,4,7-trienoate. 3-Vinylcatechol + Oxygen <=> 2-Hydroxy-6-oxoocta-2,4,7-trienoate (R05404, EC 1.13.11.2). Catalysed by catechol 2,3-dioxygenase: QEZ52_03915.
  Ethylbenzene <=> (S)-1-Phenylethanol. Ethylbenzene + Oxygen + NADH + H+ <=> (S)-1-Phenylethanol + NAD+ + H2O (R05425, EC 1.14.12.12). Catalysed by naphthalene 1,2-dioxygenase ferredoxin component: QEZ52_16380.
  Acetophenone <=> 2-Hydroxyacetophenone. 2 Acetophenone + Oxygen <=> 2 2-Hydroxyacetophenone (R05427, EC 1.14.12.12). Catalysed by naphthalene 1,2-dioxygenase ferredoxin component: QEZ52_16380.
  Benzoylacetyl-CoA <=> Benzoyl-CoA. Benzoylacetyl-CoA + CoA <=> Benzoyl-CoA + Acetyl-CoA (R05506, EC 2.3.1.16). Catalysed by acetyl-CoA acyltransferase: QEZ52_02565.
  (S)-1-Phenylethanol <=> Acetophenone. (S)-1-Phenylethanol + Oxygen + NADH + H+ <=> Acetophenone + NAD+ + 2 H2O (R05426, EC 1.14.12.12). Catalysed by naphthalene 1,2-dioxygenase ferredoxin component: QEZ52_16380.
  3-(3-Hydroxyphenyl)propanoic acid <=> 3-(2,3-Dihydroxyphenyl)propanoate. 3-(3-Hydroxyphenyl)propanoic acid + Oxygen + NADH + H+ <=> 3-(2,3-Dihydroxyphenyl)propanoate + H2O + NAD+ (R06786, EC 1.14.13.127). Catalysed by 3-(3-hydroxy-phenyl)propionate hydroxylase: QEZ52_03065.
  Phenylpropanoate <=> cis-3-(Carboxy-ethyl)-3,5-cyclo-hexadiene-1,2-diol. Phenylpropanoate + Oxygen + NADH + H+ <=> cis-3-(Carboxy-ethyl)-3,5-cyclo-hexadiene-1,2-diol + NAD+ (R06782, EC 1.14.12.19). Catalysed by 3-phenylpropionate/trans-cinnamate dioxygenase ferredoxin reductase component: QEZ52_18065; 3-phenylpropionate/trans-cinnamate dioxygenase ferredoxin component: QEZ52_22275.
  4-Chlorophenoxyacetate <=> 4-Chlorophenol. 4-Chlorophenoxyacetate + 2-Oxoglutarate + Oxygen <=> 4-Chlorophenol + Glyoxylate + Succinate + CO2 (R05493, EC 1.14.11.-). Catalysed by 2,4-dichlorophenoxyacetate dioxygenase: QEZ52_04040.
  4-Chlorocatechol <=> 5-Chloro-2-hydroxymuconic semialdehyde. 4-Chlorocatechol + Oxygen <=> 5-Chloro-2-hydroxymuconic semialdehyde (R05406, EC 1.13.11.2). Catalysed by catechol 2,3-dioxygenase: QEZ52_03915.
  Lactoyl-CoA <=> (S)-Lactate. Lactoyl-CoA + Acetate <=> (S)-Lactate + Acetyl-CoA (R05508, EC 2.8.3.1). Catalysed by propionate CoA-transferase: QEZ52_10350.
  Urea-1-carboxylate <=> CO2. Urea-1-carboxylate + H2O <=> 2 CO2 + 2 Ammonia (R00005, EC 3.5.1.54). Catalysed by allophanate hydrolase: QEZ52_18930.
  Trimethylamine N-oxide <=> Trimethylamine. Trimethylamine + NADPH + H+ + Oxygen <=> Trimethylamine N-oxide + NADP+ + H2O (R05623, EC 1.14.13.148). Catalysed by trimethylamine monooxygenase: QEZ52_19170.
  Ferulate <=> Feruloyl-CoA. Ferulate + CoA + ATP <=> Feruloyl-CoA + Products of ATP breakdown (R05744, EC 6.2.1.34). Catalysed by trans-feruloyl-CoA synthase: QEZ52_02785.
  1-Methylnaphthalene <=> cis-1,2-Dihydroxy-1,2-dihydro-8-methylnaphthalene. 1-Methylnaphthalene + Oxygen + NADH + H+ <=> cis-1,2-Dihydroxy-1,2-dihydro-8-methylnaphthalene + NAD+ (R06909, EC 1.14.12.12). Catalysed by naphthalene 1,2-dioxygenase ferredoxin component: QEZ52_16380.
  1-Hydroxymethylnaphthalene <=> 1-Naphthaldehyde. 1-Hydroxymethylnaphthalene + NAD+ <=> 1-Naphthaldehyde + NADH + H+ (R06917, EC 1.1.1.1). Catalysed by S-(hydroxymethyl)glutathione dehydrogenase / alcohol dehydrogenase: QEZ52_03645, QEZ52_17300.
  (2-Naphthyl)methanol <=> 2-Naphthaldehyde. (2-Naphthyl)methanol + NAD+ <=> 2-Naphthaldehyde + NADH + H+ (R06927, EC 1.1.1.1). Catalysed by S-(hydroxymethyl)glutathione dehydrogenase / alcohol dehydrogenase: QEZ52_03645, QEZ52_17300.
  (2-Naphthyl)methanol <=> cis-1,2-Dihydroxy-1,2-dihydro-7-hydroxymethylnaphthalene. (2-Naphthyl)methanol + Oxygen + NADH + H+ <=> cis-1,2-Dihydroxy-1,2-dihydro-7-hydroxymethylnaphthalene + NAD+ (R06930, EC 1.14.12.12). Catalysed by naphthalene 1,2-dioxygenase ferredoxin component: QEZ52_16380.
  2-Methylnaphthalene <=> cis-1,2-Dihydroxy-1,2-dihydro-7-methylnaphthalene. 2-Methylnaphthalene + Oxygen + NADH + H+ <=> cis-1,2-Dihydroxy-1,2-dihydro-7-methylnaphthalene + NAD+ (R06937, EC 1.14.12.12). Catalysed by naphthalene 1,2-dioxygenase ferredoxin component: QEZ52_16380.
  Phenylacetonitrile <=> 2-Phenylacetamide. Phenylacetonitrile + H2O <=> 2-Phenylacetamide (R07854, EC 4.2.1.84). Catalysed by nitrile hydratase subunit alpha: nthA; nitrile hydratase subunit beta: nthB.
  2-Phenylacetamide <=> Phenylacetic acid. 2-Phenylacetamide + H2O <=> Phenylacetic acid + Ammonia (R02540, EC 3.5.1.4). Catalysed by amidase: QEZ52_03895, QEZ52_11720, QEZ52_13795, QEZ52_15540, QEZ52_17560, QEZ52_19700, QEZ52_21020.
  beta-1,2,3,4,5,6-Hexachlorocyclohexane <=> beta-2,3,4,5,6-Pentachlorocyclohexanol. beta-1,2,3,4,5,6-Hexachlorocyclohexane + H2O <=> beta-2,3,4,5,6-Pentachlorocyclohexanol + Hydrochloric acid (R07669, EC 3.8.1.5). Catalysed by haloalkane dehalogenase: QEZ52_17180.
  beta-2,3,4,5,6-Pentachlorocyclohexanol <=> beta-2,3,5,6-Tetrachloro-1,4-cyclohexanediol. beta-2,3,4,5,6-Pentachlorocyclohexanol + H2O <=> beta-2,3,5,6-Tetrachloro-1,4-cyclohexanediol + Hydrochloric acid (R07670, EC 3.8.1.5). Catalysed by haloalkane dehalogenase: QEZ52_17180.
  Anthracene <=> Anthracene-cis-1,2-dihydrodiol. Anthracene + Oxygen + NADH + H+ <=> Anthracene-cis-1,2-dihydrodiol + NAD+ (R07704, EC 1.14.12.12). Catalysed by naphthalene 1,2-dioxygenase ferredoxin component: QEZ52_16380.
  Nitrobenzene <=> Catechol. Nitrobenzene + Oxygen + NADH + H+ <=> Catechol + Nitrite + NAD+ (R07706, EC 1.14.12.23). Catalysed by naphthalene 1,2-dioxygenase ferredoxin component: QEZ52_16380.
  Bromoxynil <=> 3,5-Dibromo-4-hydroxybenzamide. Bromoxynil + H2O <=> 3,5-Dibromo-4-hydroxybenzamide (R07780, EC 4.2.1.84). Catalysed by nitrile hydratase subunit alpha: nthA; nitrile hydratase subunit beta: nthB.
  3-Hydroxy-5-oxohexanoate <=> 3-Hydroxy-5-oxohexanoyl-CoA. 3-Hydroxy-5-oxohexanoate + Acetyl-CoA <=> 3-Hydroxy-5-oxohexanoyl-CoA + Acetate (R07832, EC 2.8.3.8). Catalysed by acetate CoA/acetoacetate CoA-transferase alpha subunit: QEZ52_17055, QEZ52_21665; acetate CoA/acetoacetate CoA-transferase beta subunit: QEZ52_17050.
  Benzonitrile <=> Benzamide. Benzonitrile + H2O <=> Benzamide (R05596, EC 4.2.1.84). Catalysed by nitrile hydratase subunit alpha: nthA; nitrile hydratase subunit beta: nthB.
  Benzamide <=> Benzoate. Benzamide + H2O <=> Benzoate + Ammonia (R05590, EC 3.5.1.4). Catalysed by amidase: QEZ52_03895, QEZ52_11720, QEZ52_13795, QEZ52_15540, QEZ52_17560, QEZ52_19700, QEZ52_21020.
  Trinitrotoluene <=> 4-Hydroxylamino-2,6-dinitrotoluene. Trinitrotoluene + 2 NADPH + 2 H+ <=> 4-Hydroxylamino-2,6-dinitrotoluene + 2 NADP+ + H2O (R08014, EC 1.-.-.-). Catalysed by N-ethylmaleimide reductase: QEZ52_04650, QEZ52_23010.
  Trinitrotoluene <=> 4-Hydroxylamino-2,6-dinitrotoluene. Trinitrotoluene + 2 NADH + 2 H+ <=> 4-Hydroxylamino-2,6-dinitrotoluene + 2 NAD+ + H2O (R08017, EC 1.-.-.-). Catalysed by N-ethylmaleimide reductase: QEZ52_04650, QEZ52_23010.
  Trinitrotoluene <=> 2-Hydroxylamino-4,6-dinitrotoluene. Trinitrotoluene + 2 NADH + 2 H+ <=> 2-Hydroxylamino-4,6-dinitrotoluene + 2 NAD+ + H2O (R08042, EC 1.-.-.-). Catalysed by N-ethylmaleimide reductase: QEZ52_04650, QEZ52_23010.
  3-Fluoro-cis,cis-muconate <=> 4-Fluoromuconolactone (R08116, EC 5.5.1.1). Catalysed by muconate cycloisomerase: QEZ52_18965.
  Benzo[a]pyrene <=> Benzo[a]pyrene-cis-9,10-dihydrodiol. Benzo[a]pyrene + Oxygen + NADH + H+ <=> Benzo[a]pyrene-cis-9,10-dihydrodiol + NAD+ (R09159, EC 1.14.12.12). Catalysed by naphthalene 1,2-dioxygenase ferredoxin component: QEZ52_16380.
  2,4-Dinitrotoluene <=> 4-Methyl-5-nitrocatechol. 2,4-Dinitrotoluene + NADH + Oxygen + H+ <=> 4-Methyl-5-nitrocatechol + NAD+ + Nitrite (R09233, EC 1.14.12.24). Catalysed by naphthalene 1,2-dioxygenase ferredoxin component: QEZ52_16380.
  D-erythro-3-Hydroxyaspartate <=> Glyoxylate + Glycine. D-erythro-3-Hydroxyaspartate <=> Glycine + Glyoxylate (R09718, EC 4.1.3.41). Catalysed by 3-hydroxy-D-aspartate aldolase: QEZ52_02975.
  D-erythro-3-Hydroxyaspartate <=> Iminoaspartate. D-erythro-3-Hydroxyaspartate <=> Iminoaspartate + H2O (R13464, EC 4.2.1.184). Catalysed by (3S)-3-hydroxy-D-aspartate dehydratase: QEZ52_02970.
  3,24-Dioxocholest-4-en-26-oyl-CoA <=> 3-Oxochol-4-en-24-oyl-CoA. 3,24-Dioxocholest-4-en-26-oyl-CoA + CoA <=> 3-Oxochol-4-en-24-oyl-CoA + Propanoyl-CoA (R13467, EC 2.3.1.16). Catalysed by acetyl-CoA acyltransferase: QEZ52_02565.
  3,22-Dioxochol-4-en-24-oyl-CoA <=> 3-Oxopregnene-20-carboxyl-CoA. 3,22-Dioxochol-4-en-24-oyl-CoA + CoA <=> 3-Oxopregnene-20-carboxyl-CoA + Acetyl-CoA (R13471, EC 2.3.1.16). Catalysed by acetyl-CoA acyltransferase: QEZ52_02565.
  3-[(3aS,4S,5R,7aS)-5-Hydroxy-7a-methyl-1-oxooctahydro-1H-inden-4-yl]-3-oxopropanoyl-CoA <=> (3aS,4S,5R,7aS)-5-Hydroxy-7a-methyl-1-oxooctahydro-1H-indene-4-carboxyl-CoA + Acetyl-CoA. 3-[(3aS,4S,5R,7aS)-5-Hydroxy-7a-methyl-1-oxooctahydro-1H-inden-4-yl]-3-oxopropanoyl-CoA + CoA <=> (3aS,4S,5R,7aS)-5-Hydroxy-7a-methyl-1-oxooctahydro-1H-indene-4-carboxyl-CoA + Acetyl-CoA (R13479, EC 2.3.1.16). Catalysed by acetyl-CoA acyltransferase: QEZ52_02565.
  9-Carboxy-6-methyl-3,7-dioxononanoyl-CoA <=> 7-Carboxy-4-methyl-5-oxoheptanoyl-CoA. 9-Carboxy-6-methyl-3,7-dioxononanoyl-CoA + CoA <=> 7-Carboxy-4-methyl-5-oxoheptanoyl-CoA + Acetyl-CoA (R13483, EC 2.3.1.16). Catalysed by acetyl-CoA acyltransferase: QEZ52_02565.

Other genes on the map
  QEZ52_04745: CaiB/BaiF CoA-transferase family protein [K01796; EC 5.1.99.4]
  QEZ52_16500: 2Fe-2S iron-sulfur cluster-binding protein [K04755]
  QEZ52_18525: 2Fe-2S iron-sulfur cluster-binding protein [K04755]
  QEZ52_22290: 2Fe-2S iron-sulfur cluster-binding protein [K04755]
  QEZ52_20885: 3-keto-5-aminohexanoate cleavage protein [K27848; EC 2.3.1.318]
  QEZ52_02980: ornithine cyclodeaminase family protein [K28178; EC 1.4.1.29]

This pathway is Microbial metabolism in diverse environments - Aliisedimentitalea scapharcae.
KEGG pathway asca01120

Modules complete in this genome
  Pentose phosphate pathway (Pentose phosphate cycle) (M00004)
  Pentose phosphate pathway, oxidative phase, glucose-6P => ribulose-5P (M00006)
  Pentose phosphate pathway, non-oxidative phase, fructose-6P => ribose-5P (M00007)
  Entner-Doudoroff pathway, glucose-6P => glyceraldehyde-3P + pyruvate (M00008)
  Denitrification, nitrate => nitrogen (M00529)
  Sulfur oxidation, SOX system, thiosulfate => sulfate (M00595)
  Phosphate acetyltransferase-acetate kinase pathway, acetyl-CoA => acetate (M00579)
  CAM (Crassulacean acid metabolism), dark (M00168)
  CAM (Crassulacean acid metabolism), light (M00169)
  Dimethylsulfoniopropionate (DMSP) degradation, demethylation pathway, DMSP => methanethiol (M00990)
